# Cardiolipin Biosynthesis CL(18:4(6Z,9Z,12Z,15Z)/20:3(11Z,14Z,17Z)/22:5(7Z,10Z,13Z,16Z,19Z)/20:2(11Z,14Z)) (SMP0332774)

Organism: Mus musculus
Category: Metabolite Pathway / Metabolic

## Description
Cardiolipin (CL) is an important component of the inner mitochondrial membrane where it constitutes about 20% of the total lipid composition. It is essential for the optimal function of numerous enzymes that are involved in mitochondrial energy metabolism (Wikipedia). Cardiolipin biosynthesis occurs mainly in the mitochondria, but there also exists an alternative synthesis route for CDP-diacylglycerol that takes place in the endoplasmic reticulum. This second route may supplement this pathway. All membrane-localized enzymes are coloured dark green in the image. First, dihydroxyacetone phosphate (or glycerone phosphate) from glycolysis is used by the cytosolic enzyme glycerol-3-phosphate dehydrogenase [NAD(+)] to synthesize sn-glycerol 3-phosphate. Second, the mitochondrial outer membrane enzyme glycerol-3-phosphate acyltransferase esterifies an acyl-group to the sn-1 position of sn-glycerol 3-phosphate to form 1-acyl-sn-glycerol 3-phosphate (lysophosphatidic acid or LPA). Third, the enzyme 1-acyl-sn-glycerol-3-phosphate acyltransferase converts LPA into phosphatidic acid (PA or 1,2-diacyl-sn-glycerol 3-phosphate) by esterifying an acyl-group to the sn-2 position of the glycerol backbone. PA is then transferred to the inner mitochondrial membrane to continue cardiolipin synthesis. Fourth, magnesium-dependent phosphatidate cytidylyltransferase catalyzes the conversion of PA into CDP-diacylglycerol. Fifth, CDP-diacylglycerol--glycerol-3-phosphate 3-phosphatidyltransferase synthesizes phosphatidylglycerophosphate (PGP). Sixth, phosphatidylglycerophosphatase and protein-tyrosine phosphatase dephosphorylates PGP to form phosphatidylglycerol (PG). Last, cardiolipin synthase catalyzes the synthesis of cardiolipin by transferring a phosphatidyl group from a second CDP-diacylglycerol to PG. It requires a divalent metal cation cofactor.

## References
PMID 3027100, PMID 3755721, PMID 3015943, PMID 1721057, PMID 16682971, PMID 16141072